Lactobacillus crispatus strain VMC4 (Tjmoutinho/Lactobacillus): Starch and sucrose metabolism
Organism: Lactobacillus crispatus
11 reactions and 10 genes.
The model file names no subsystems; reactions are grouped by the subsystem or pathway that their identifiers have in BiGG, VMH, KEGG or MetaCyc, so a group may be only a fragment of its pathway.

1. alpha,alpha-Trehalose:orthophosphate beta-D-glucosyltransferase (rxn01966_c), EC 2.4.1.64
   Phosphate + TRHL ⇌ D-Glucose + beta-D-Glucose 1-phosphate  (cytosol)
   Genes: 47770_._29_._peg_._1069

2. Maltose:phosphate 1-beta-D-glucosyltransferase (rxn01132_c), EC 2.4.1.8
   Phosphate + Maltose ⇌ D-Glucose + beta-D-Glucose 1-phosphate  (cytosol)
   Genes: 47770_._29_._peg_._1069

3. alpha,alpha-Trehalose-6-phosphate phosphoglucohydrolase (rxn00606_c), EC 3.2.1.122, 3.2.1.93
   H2O + Trehalose 6-phosphate ⇌ D-Glucose + D-glucose-6-phosphate  (cytosol)
   Genes: 47770_._29_._peg_._1486

4. Maltodextrin glucosidase (maltotriose) (rxn05746_c), EC 2.4.1.8, 3.2.1.20
   H2O + Amylotriose ⇌ D-Glucose + Maltose  (cytosol)
   Genes: 47770_._29_._peg_._1071

5. maltose glucohydrolase (rxn00022_c), EC 3.2.1.20
   H2O + Maltose → 2 D-Glucose  (cytosol)
   Genes: 47770_._29_._peg_._1071 or 47770_._29_._peg_._2370 or 47770_._29_._peg_._475

6. beta-D-Glucose 1-phosphate 1,6-phosphomutase (rxn01967_c), EC 5.4.2.6
   beta-D-Glucose 1-phosphate ⇌ beta-D-Glucose 6-phosphate  (cytosol)
   Genes: 47770_._29_._peg_._1068 or 47770_._29_._peg_._1068

7. cellobiose glucohydrolase (rxn00020_c), EC 3.2.1.21
   H2O + CELB → 2 beta-D-Glucose  (cytosol)
   Genes: 47770_._29_._peg_._2585

8. Maltose-6'-phosphate 6-phosphoglucohydrolase (rxn00607_c), EC 3.2.1.122
   H2O + maltose-6-phosphate → D-Glucose + D-glucose-6-phosphate  (cytosol)
   Genes: 47770_._29_._peg_._227

9. cellobiose glucohydrolase (rxn00222_c), EC 3.2.1.21, 3.2.1.74
   H2O + CELB → 2 D-Glucose  (cytosol)
   Genes: 47770_._29_._peg_._2585

10. sucrose:phosphate alpha-D-glucosyltransferase (rxn00577_c), EC 2.4.1.7
   Phosphate + Sucrose ⇌ D-Fructose + Glucose-1-phosphate  (cytosol)
   Genes: 47770_._29_._peg_._2397

11. 3-phospho-D-glyceroyl-phosphate:alpha-D-glucose-1-phosphate 6-phosphotransferase (rxn01215_c), EC 2.7.1.106
   H+ + Glucose-1-phosphate + 1,3-Bisphospho-D-glycerate ⇌ 3-Phosphoglycerate + alpha-D-glucose-1,6-biphosphate  (cytosol)
   Genes: 47770_._29_._peg_._1995